One subsystem of FNEB7-bin-2 (celawson87/reverseEcology), a genome-scale metabolic model of an organism or community that the file does not name: 4 reactions and 2 genes.
The model file names no subsystems; reactions are grouped by the subsystem or pathway that their identifiers have in BiGG, VMH, KEGG or MetaCyc, so a group may be only a fragment of its pathway.

reaction | equation | compartment | EC | gene rule | PMID
sn-Glycero-3-phosphocholine glycerophosphohydrolase | H2O + Glycerophosphocholine => H+ + Glycerol-3-phosphate + Choline | cytosol | 3.1.4.2, 3.1.4.46 | FNEB7-bin-2_CDS_1754 | -
sn-Glycerol-3-phosphate:NADP+ 2-oxidoreductase | NADP + Glycerol-3-phosphate <=> NADPH + H+ + Glycerone-phosphate | cytosol | 1.1.1.94 | FNEB7-bin-2_CDS_1458 or FNEB7-bin-2_CDS_1458 | -
sn-Glycerol-3-phosphate:NAD+ 2-oxidoreductase | NAD + Glycerol-3-phosphate <=> NADH + H+ + Glycerone-phosphate | cytosol | 1.1.1.8, 1.1.1.94 | FNEB7-bin-2_CDS_1458 or FNEB7-bin-2_CDS_1458 | -
sn-Glycero-3-phosphoethanolamine glycerophosphohydrolase | H2O + Glycerophosphoethanolamine => H+ + Glycerol-3-phosphate + Aminoethanol | cytosol | 3.1.4.2, 3.1.4.46 | FNEB7-bin-2_CDS_1754 | -

Genes: FNEB7-bin-2_CDS_1458, FNEB7-bin-2_CDS_1754

Subsystem: Glycerophospholipid metabolism